blankName (saracardoso/Metabolic_Models): Drug metabolism (part 1 of 4)
Organism: Homo sapiens
572 reactions and 55 genes.

1. uptake of 1-OH-midazolam-glucuronide into hepatocytes (MAR12336)
   1'-OH-midazolam-glucuronide [extracellular] -> 1'-OH-midazolam-glucuronide [cytosol]
   Evidence: PMID 17498391 Closed in the default model.

2. beta oxidation of 3-S-hydroxy-pravastatin-CoA to tatranor-CoA derivative in hepatocytes, mitochondria (MAR12371), EC 1.3.99.-, 4.2.1.17, 1.1.1.211, 2.3.1.16
   2 CoA + 2 FAD + 2 H2O + 2 NAD+ + 3'-S-hydroxy-pravastatin-CoA -> 2 acetyl-CoA + 2 FADH2 + 2 H+ + 2 NADH + O2 + 3'-S-hydroxy-pravastatin-tetranor-CoA  (mitochondria)
   Genes: ACADVL or HADHA or HADHB
   Evidence: PMID 1680649

3. 3HPVSTETCOAitm (MAR12897)
   3'-S-hydroxy-pravastatin-tetranor-CoA [mitochondria] <-> 3'-S-hydroxy-pravastatin-tetranor-CoA [cytosol]

4. 3HPVSTEThc (MAR12992)
   H2O + 3'-S-hydroxy-pravastatin-tetranor-CoA -> CoA + H+ + 3'-S-hydroxy-pravastatin-tetranor  (cytosol)

5. efflux of 3-S-hydroxy-pravastatin-tetranor into bile (MAR12373)
   ATP [cytosol] + H2O [cytosol] + 3'-S-hydroxy-pravastatin-tetranor [cytosol] -> ADP [cytosol] + H+ [cytosol] + Pi [cytosol] + 3'-S-hydroxy-pravastatin-tetranor [extracellular]
   Genes: ABCC2 or ABCB11 or ABCG2
   Evidence: PMID 16714062, 17177112 Closed in the default model.

6. exit of 3-S-hydroxy-pravastatin-tetranor into hepatic vein (MAR12374)
   3'-S-hydroxy-pravastatin-tetranor [cytosol] <-> 3'-S-hydroxy-pravastatin-tetranor [extracellular]
   Evidence: PMID 1680649, 11192473, 9804052, 16714062, 18563955

7. formation of 3-methoxy-acetaminophen in hepatocytes (MAR12386)
   SAM + 3-hydroxy-acetaminophen -> H+ + SAH + 3-methoxy-acetaminophen  (cytosol)
   Evidence: PMID 6705983, 3936286, 12418493 Closed in the default model.

8. sulphation of 3-methoxy-acetaminophen in hepatocytes (MAR12836)
   PAPS + SAH + 3-methoxy-acetaminophen -> PAP + SAM + sulphate-conjugate-3-methoxy-acetaminophen  (cytosol)
   Evidence: PMID 1026559, 11215692 Closed in the default model.

9. efflux of sulphate-conjugate-3-methoxy-acetaminophen into hepatic vein (MAR12837)
   ATP [cytosol] + H2O [cytosol] + sulphate-conjugate-3-methoxy-acetaminophen [cytosol] -> ADP [cytosol] + H+ [cytosol] + Pi [cytosol] + sulphate-conjugate-3-methoxy-acetaminophen [extracellular]
   Evidence: PMID 1026559, 11215692 Closed in the default model.

10. 3MEACMPitr (MAR12901)
   3-methoxy-acetaminophen [cytosol] -> 3-methoxy-acetaminophen [endoplasmic reticulum] Closed in the default model.

11. glucuronidation of 3-methoxy-acetaminophen in hepatocytes (MAR12728), EC 2.4.1.17
   SAH + UDP-glucuronate + 3-methoxy-acetaminophen -> SAM + UDP + glucuronide-conjugate of 3-methoxy-acetaminophen  (endoplasmic reticulum)
   Genes: UGT1A6 or UGT1A9 or UGT1A1
   Evidence: PMID 1026559, 11215692 Closed in the default model.

12. efflux of 3-OH-acetaminophen into hepatic vein (MAR12388)
   ATP [cytosol] + H2O [cytosol] + 3-hydroxy-acetaminophen [cytosol] -> ADP [cytosol] + H+ [cytosol] + Pi [cytosol] + 3-hydroxy-acetaminophen [extracellular]
   Evidence: PMID 1026559, 11215692 Closed in the default model.

13. oxidation of 3-alpha-iso-pravastatin to 5,6-epoxy-3-alpha-iso-pravastatin in hepatocytes (MAR12409), EC 1.14.13.-
   H+ + NADPH + O2 + 3-alpha-iso-pravastatin -> H2O + NADP+ + 5,6-epoxy-3-alpha-iso-pravastatin  (endoplasmic reticulum)
   Genes: CYP3A4
   Evidence: PMID 9929499, 1680649, 9804052, 11192474 Closed in the default model.

14. 56EPPVSitr (MAR12909)
   5,6-epoxy-3-alpha-iso-pravastatin [endoplasmic reticulum] -> 5,6-epoxy-3-alpha-iso-pravastatin [cytosol] Closed in the default model.

15. efflux of 5,6-epoxy-3-alpha-iso-pravastatin into bile (MAR12410)
   ATP [cytosol] + H2O [cytosol] + 5,6-epoxy-3-alpha-iso-pravastatin [cytosol] -> ADP [cytosol] + H+ [cytosol] + Pi [cytosol] + 5,6-epoxy-3-alpha-iso-pravastatin [extracellular]
   Genes: ABCC2 or ABCB11 or ABCG2
   Evidence: PMID 16714062, 17177112 Closed in the default model.

16. exit of 5,6-epoxy-3-alpha-iso-pravastatin into hepatic vein (MAR12411)
   5,6-epoxy-3-alpha-iso-pravastatin [cytosol] -> 5,6-epoxy-3-alpha-iso-pravastatin [extracellular]
   Evidence: PMID 1680649, 11192473, 9804052, 16714062, 18563955 Closed in the default model.

17. exit of 5-hydroxy-fluvastatin-glucuronide into hepatic vein for excretion in urine (MAR12413)
   5-hydroxy-fluvastatin-glucuronide [cytosol] -> 5-hydroxy-fluvastatin-glucuronide [extracellular]
   Evidence: PMID 8104114, 11368292 Closed in the default model.

18. conversion of 6-beta-carboxy simvastatin lactone to acid form (MAR12425), EC 3.1.1.2
   H2O + 6'-beta-carboxy-simvastatin-lactone form -> H+ + 6'-beta-carboxy-simvastatin-acid form  (cytosol)
   Genes: PON3
   Evidence: PMID 1976071, 9321523 Closed in the default model.

19. efflux of 6-beta-carboxy-simvastatin-acid form into bile (MAR12426)
   ATP [cytosol] + H2O [cytosol] + 6'-beta-carboxy-simvastatin-acid form [cytosol] -> ADP [cytosol] + H+ [cytosol] + Pi [cytosol] + 6'-beta-carboxy-simvastatin-acid form [extracellular] Closed in the default model.

20. uptake of 6-beta-hydroxy-lovastatin by hepatocytes (MAR12433)
   6'-beta-hydroxy-lovastatin lactone form [extracellular] -> 6'-beta-hydroxy-lovastatin lactone form [cytosol]
   Evidence: PMID 16714062, 19785645 Closed in the default model.

21. conversion of lactone form of 6-beta-hydroxy-lovastatin to acid form (MAR12432), EC 3.1.1.2
   H2O + 6'-beta-hydroxy-lovastatin lactone form -> H+ + 6'-beta-hydroxy-lovastatin-acid form  (cytosol)
   Genes: PON3
   Evidence: PMID 7905377 Closed in the default model.

22. acid catalyzed rearrangement of 6-beta-hydroxy-lovastatin-acid form (MAR12753)
   6'-beta-hydroxy-lovastatin-acid form -> 3'-hydroxy-iso-delta-4',5'-hydroxy acid form of lovastatin  (cytosol)
   Evidence: PMID 7905377 Closed in the default model.

23. release of 3-hydroxy-iso-delta-4,5-hydroxy acid form of lovastatin into bile (MAR12754)
   ATP [cytosol] + H2O [cytosol] + 3'-hydroxy-iso-delta-4',5'-hydroxy acid form of lovastatin [cytosol] -> ADP [cytosol] + H+ [cytosol] + Pi [cytosol] + 3'-hydroxy-iso-delta-4',5'-hydroxy acid form of lovastatin [extracellular]
   Genes: ABCB1 Closed in the default model.

24. conversion of 6-beta-hydroxy-methyl simvastatin lactone to acid form (MAR12434), EC 3.1.1.2
   H2O + 6'-beta-hydroxy-methyl-simvastatin-lactone form -> H+ + 6'-beta-hydroxy-methyl-simvastatin-acid form  (cytosol)
   Genes: PON3
   Evidence: PMID 1976071, 9321523 Closed in the default model.

25. efflux of 6-beta-hydroxy-methyl-simvastatin-acid into bile (MAR12435)
   ATP [cytosol] + H2O [cytosol] + 6'-beta-hydroxy-methyl-simvastatin-acid form [cytosol] -> ADP [cytosol] + H+ [cytosol] + Pi [cytosol] + 6'-beta-hydroxy-methyl-simvastatin-acid form [extracellular] Closed in the default model.

26. uptake of 6-exomethylene-lovastatin by hepatocytes (MAR12442)
   6'-exomethylene-lovastatin lactone form [extracellular] -> 6'-exomethylene-lovastatin lactone form [cytosol]
   Evidence: PMID 16714062, 19785645 Closed in the default model.

27. conversion of lactone form of 6-exomethylene-lovastatin to acid form (MAR12440), EC 3.1.1.2
   H2O + 6'-exomethylene-lovastatin lactone form -> H+ + 6'-exomethylene-lovastatin-acid form  (cytosol)
   Genes: PON3
   Evidence: PMID 9929499, 15772423, 1929403 Closed in the default model.

28. release of 6-exomethylene-lovastatin-acid form into bile (MAR12441)
   ATP [cytosol] + H2O [cytosol] + 6'-exomethylene-lovastatin-acid form [cytosol] -> ADP [cytosol] + H+ [cytosol] + Pi [cytosol] + 6'-exomethylene-lovastatin-acid form [extracellular]
   Genes: ABCB1 Closed in the default model.

29. exit of 6-hydroxy-fluvastatin-glucuronide into hepatic vein for excretion in urine (MAR12445)
   6-hydroxy-fluvastatin-glucuronide [cytosol] -> 6-hydroxy-fluvastatin-glucuronide [extracellular]
   Evidence: PMID 8104114, 11368292 Closed in the default model.

30. efflux of 6-hydroxy-fluvastatin into bile for excretion into faeces (MAR12447)
   ATP [cytosol] + H2O [cytosol] + 6-hydroxy-fluvastatin [cytosol] -> ADP [cytosol] + H+ [cytosol] + Pi [cytosol] + 6-hydroxy-fluvastatin [extracellular] Closed in the default model.

31. oxidation of 3-alpha-iso-pravastatin to 7-hydroxy-3-alpha-iso-pravastatin in hepatocytes (MAR12457), EC 1.14.13.-
   H+ + NADPH + O2 + 3-alpha-iso-pravastatin -> H2O + NADP+ + 7-hydroxy-3-alpha-iso-pravastatin  (endoplasmic reticulum)
   Genes: CYP3A4
   Evidence: PMID 9929499, 1680649, 9804052, 11192474 Closed in the default model.

32. 7HPVSitr (MAR12925)
   7-hydroxy-3-alpha-iso-pravastatin [endoplasmic reticulum] -> 7-hydroxy-3-alpha-iso-pravastatin [cytosol] Closed in the default model.

33. efflux of 7-hydroxy-3-alpha-iso-pravastatin into bile (MAR12458)
   ATP [cytosol] + H2O [cytosol] + 7-hydroxy-3-alpha-iso-pravastatin [cytosol] -> ADP [cytosol] + H+ [cytosol] + Pi [cytosol] + 7-hydroxy-3-alpha-iso-pravastatin [extracellular]
   Genes: ABCC2 or ABCB11 or ABCG2
   Evidence: PMID 16714062, 17177112 Closed in the default model.

34. exit of 7-hydroxy-3-alpha-iso-pravastatin into hepatic vein (MAR12459)
   7-hydroxy-3-alpha-iso-pravastatin [cytosol] -> 7-hydroxy-3-alpha-iso-pravastatin [extracellular]
   Evidence: PMID 1680649, 11192473, 9804052, 16714062, 18563955 Closed in the default model.

35. uptake of allopurinol by the enterocytes (MAR12460)
   H+ [extracellular] + allopurinol [extracellular] -> H+ [cytosol] + allopurinol [cytosol]
   Genes: SLC28A3
   Evidence: PMID 17655371 Closed in the default model.

36. oxidation of allopurinol to oxypurinol in hepatocytes (MAR12472), EC 1.17.3.2, 1.2.3.1
   H2O + O2 + allopurinol -> H2O2 + oxypurinol  (cytosol)
   Genes: AOX1 or XDH
   Evidence: PMID 17655371

37. conjugation of oxypurinol to oxypurinol-1-riboside (MAR12802)
   oxypurinol + udp-ribose -> H+ + UDP + oxypurinol-1-riboside  (cytosol)
   Evidence: PMID 17655371 Closed in the default model.

38. release of oxypurinol-1-riboside into hepatic vein (MAR12804)
   oxypurinol-1-riboside [cytosol] -> oxypurinol-1-riboside [extracellular]
   Evidence: PMID 17655371 Closed in the default model.

39. conjugation of oxypurinol to oxypurinol-7-riboside (MAR12803)
   oxypurinol + udp-ribose -> H+ + UDP + oxypurinol-7-riboside  (cytosol)
   Evidence: PMID 17655371 Closed in the default model.

40. release of oxypurinol-7-riboside into hepatic vein (MAR12805)
   oxypurinol-7-riboside [cytosol] -> oxypurinol-7-riboside [extracellular]
   Evidence: PMID 17655371 Closed in the default model.

41. release of oxypurinol into portal blood (MAR12807)
   H+ [cytosol] + oxypurinol [cytosol] <-> H+ [extracellular] + oxypurinol [extracellular]
   Evidence: PMID 17655371

42. uptake of oxypurinol by hepatocytes (MAR12806)
   oxypurinol [extracellular] -> oxypurinol [cytosol]
   Genes: SLC22A7
   Evidence: PMID 17655371 Closed in the default model.

43. uptake of allopurinol by the hepatocytes (MAR12473)
   allopurinol [extracellular] <-> allopurinol [cytosol]
   Genes: SLC22A7
   Evidence: PMID 17655371

44. uptake of allopurinol by the enterocytes (MAR12471)
   Na+ [extracellular] + allopurinol [extracellular] -> Na+ [cytosol] + allopurinol [cytosol]
   Genes: SLC28A2 or SLC28A1 or SLC28A3
   Evidence: PMID 14625347, 17722647 Closed in the default model.

45. efflux of AM1Ac-cyclosporine into hepatic vein (MAR12480)
   AM1Ac (cyclosporine) [cytosol] -> AM1Ac (cyclosporine) [extracellular]
   Evidence: PMID 1788988, 8361996, 8595701, 3276417 Closed in the default model.

46. efflux of AM1c-glucuronide into bile (MAR12496)
   ATP [cytosol] + H2O [cytosol] + AM1c-glucuronide (cyclosporine) [cytosol] -> ADP [cytosol] + H+ [cytosol] + Pi [cytosol] + AM1c-glucuronide (cyclosporine) [extracellular]
   Evidence: PMID 8361996, 8595701, 3276417, 1788988 Closed in the default model.

47. release of S-carboxy ibuprofen glucuronide into hepatic vein (MAR12526)
   S-carboxy ibuprofen glucuronide [cytosol] -> S-carboxy ibuprofen glucuronide [extracellular]
   Evidence: PMID 9515184 Closed in the default model.

48. de-lactonization of cerivastatin-M31 to cerivastatin-M23 in hepatocytes (MAR12561)
   H+ + H2O + SAH + cerivastatin-M31 -> SAM + cerivastatin-M23  (cytosol)
   Evidence: PMID 9172950, 11950779, 15801541 Closed in the default model.

49. efflux of cerivastatin-M23 into bile (MAR12545)
   ATP [cytosol] + H2O [cytosol] + cerivastatin-M23 [cytosol] -> ADP [cytosol] + H+ [cytosol] + Pi [cytosol] + cerivastatin-M23 [extracellular]
   Genes: ABCG2 Closed in the default model.

50. exit of cerivastatin-M23 into hepatic vein (MAR12546)
   cerivastatin-M23 [cytosol] -> cerivastatin-M23 [extracellular]
   Evidence: PMID 10976657 Closed in the default model.

51. exit of deoxy-fluvastatin-dinor into hepatic vein for excretion in urine (MAR12563)
   deoxy-fluvastatin-dinor [cytosol] -> deoxy-fluvastatin-dinor [extracellular]
   Evidence: PMID 8104114, 11368292 Closed in the default model.

52. efflux of N-desisopropyl-fluvastatin into bile for excretion into faeces (MAR12565)
   ATP [cytosol] + H2O [cytosol] + N-desisopropyl-fluvastatin [cytosol] -> ADP [cytosol] + H+ [cytosol] + Pi [cytosol] + N-desisopropyl-fluvastatin [extracellular] Closed in the default model.

53. efflux of 31-O-Desmethyl,19-Hydroxy,37, 39-Epoxy-tacrolimus into bile (MAR12573)
   ATP [cytosol] + H2O [cytosol] + 31-O-Desmethyl,19-Hydroxy,37, 39-Epoxy-tacrolimus [cytosol] -> ADP [cytosol] + H+ [cytosol] + Pi [cytosol] + 31-O-Desmethyl,19-Hydroxy,37, 39-Epoxy-tacrolimus [extracellular]
   Evidence: PMID 10348790, 17965516, 12190331, 7534100 Closed in the default model.

54. exit of 31-O-Desmethyl,19-Hydroxy,37, 39-Epoxy-tacrolimus into hepatic vein (MAR12574)
   31-O-Desmethyl,19-Hydroxy,37, 39-Epoxy-tacrolimus [cytosol] -> 31-O-Desmethyl,19-Hydroxy,37, 39-Epoxy-tacrolimus [extracellular]
   Evidence: PMID 10348790, 17965516, 12190331, 7534100 Closed in the default model.

55. exit of des-isopropyl-dihydro-fluvastatin-tetranor-glucuronide into hepatic vein for excretion in urine (MAR12722)
   des-isopropyl-dihydro-fluvastatin-tetranor-glucuronide [cytosol] -> des-isopropyl-dihydro-fluvastatin-tetranor-glucuronide [extracellular]
   Evidence: PMID 8104114, 11368292 Closed in the default model.

56. exit of des-isopropyl-dihydro-fluvastatin-tetranor into hepatic vein for excretion in urine (MAR12723)
   des-isopropyl-dihydro-fluvastatin-tetranor [cytosol] -> des-isopropyl-dihydro-fluvastatin-tetranor [extracellular]
   Evidence: PMID 8104114, 11368292 Closed in the default model.

57. efflux of glucuronide-conjugate of 3-methoxy-acetaminophen into hepatic vein (MAR12729)
   ATP [cytosol] + H2O [cytosol] + glucuronide-conjugate of 3-methoxy-acetaminophen [cytosol] -> ADP [cytosol] + H+ [cytosol] + Pi [cytosol] + glucuronide-conjugate of 3-methoxy-acetaminophen [extracellular]
   Evidence: PMID 1026559, 11215692 Closed in the default model.

58. efflux of glucuronide-thiomethyl-acetaminophen conjugate into hepatic vein (MAR12733)
   ATP [cytosol] + H2O [cytosol] + glucuronide-thiomethyl-acetaminophen conjugate [cytosol] -> ADP [cytosol] + H+ [cytosol] + Pi [cytosol] + glucuronide-thiomethyl-acetaminophen conjugate [extracellular]
   Evidence: PMID 1026559, 11215692 Closed in the default model.

59. uptake of ibuprofen-R into hepatocytes (MAR12742)
   urate [cytosol] + ibuprofen-R [extracellular] -> urate [extracellular] + ibuprofen-R [cytosol]
   Evidence: PMID 9918568, 21389119, 10462545, 18309312, 12883891 Closed in the default model.

60. thioesterification of ibuprofen_R in hepatocytes (MAR12737), EC 6.2.1.3
   ATP + CoA + ibuprofen-R -> AMP + PPi + ibuprofen-CoA-R form  (cytosol)
   Genes: ACSL1
   Evidence: PMID 10725307, 1859831, 8381432, 18988084 Closed in the default model.

61. chiral conversion of R to S form of iburpofen in hepatocytes (MAR12741), EC 5.1.99.4
   ibuprofen-CoA-R form -> ibuprofen-CoA-S form  (cytosol)
   Genes: AMACR
   Evidence: PMID 8381432, 19949916 Closed in the default model.

62. hydrolysis of ibuprofen-CoA in hepatocytes (MAR12744), EC 3.1.2.2, 3.1.2.27, 3.1.2.-
   H2O + ibuprofen-CoA-S form -> CoA + H+ + ibuprofen-S  (cytosol)
   Genes: ACOT8 or ACOT2 or ACOT11 or ACOT4
   Evidence: PMID 9299485 Closed in the default model.

63. biliary excretion of ibuprofen from hepatocytes (MAR12750)
   ATP [cytosol] + H2O [cytosol] + ibuprofen-S [cytosol] -> ADP [cytosol] + H+ [cytosol] + Pi [cytosol] + ibuprofen-S [extracellular]
   Evidence: PMID 20032540 Closed in the default model.

64. uptake of ibuprofen-S into hepatocytes (MAR12751)
   urate [cytosol] + ibuprofen-S [extracellular] -> urate [extracellular] + ibuprofen-S [cytosol]
   Evidence: PMID 9918568, 21389119, 10462545, 18309312, 12883891 Closed in the default model.

65. IBUP_Sitr (MAR12956)
   ibuprofen-S [cytosol] -> ibuprofen-S [endoplasmic reticulum] Closed in the default model.

66. glucuronidation of ibuprofen in hepatocytes (MAR12736), EC 2.4.1.17
   UDP-glucuronate + ibuprofen-S -> UDP + ibuprofen acyl glucuronide  (endoplasmic reticulum)
   Genes: UGT2B7 or UGT1A9 or UGT1A3
   Evidence: PMID 21862693, 11154740, 10836148, 20926620 Closed in the default model.

67. IBUPGLUCitr (MAR12957)
   ibuprofen acyl glucuronide [endoplasmic reticulum] -> ibuprofen acyl glucuronide [cytosol] Closed in the default model.

68. release of iboprofen acyl glucuronides into the portal blood (MAR12735)
   ATP [cytosol] + H2O [cytosol] + ibuprofen acyl glucuronide [cytosol] -> ADP [cytosol] + H+ [cytosol] + Pi [cytosol] + ibuprofen acyl glucuronide [extracellular]
   Evidence: PMID 19889793 Closed in the default model.

69. uptake of ibuprofen acyl glucuronide into hepatocytes (MAR12734)
   ibuprofen acyl glucuronide [extracellular] -> ibuprofen acyl glucuronide [cytosol] Closed in the default model.

70. oxidation of S-ibuprofen to 1-hydroxy ibuprofen (MAR12746), EC 1.14.13.-
   H+ + NADPH + O2 + ibuprofen-S -> H2O + NADP+ + 1-hydroxy S-ibuprofen  (endoplasmic reticulum)
   Genes: CYP2C9
   Evidence: PMID 12296989 Closed in the default model.

71. glucuronidation of 1-hydroxy ibuprofen (MAR12333), EC 2.4.1.17
   UDP-glucuronate + 1-hydroxy S-ibuprofen -> UDP + 1-hydroxy S-ibuprofen-glucuronide  (endoplasmic reticulum)
   Genes: UGT2B7 or UGT1A9 or UGT1A3
   Evidence: PMID 9515184 Closed in the default model.

72. 1HIBUPGLUitr (MAR12882)
   1-hydroxy S-ibuprofen-glucuronide [endoplasmic reticulum] -> 1-hydroxy S-ibuprofen-glucuronide [cytosol] Closed in the default model.

73. release of 1-hydroxy S-ibuprofen-glucuronide into hepatic vein (MAR12332)
   1-hydroxy S-ibuprofen-glucuronide [cytosol] -> 1-hydroxy S-ibuprofen-glucuronide [extracellular]
   Evidence: PMID 9515184 Closed in the default model.

74. 1HIBUP_Sitr (MAR12881)
   1-hydroxy S-ibuprofen [endoplasmic reticulum] -> 1-hydroxy S-ibuprofen [cytosol] Closed in the default model.

75. release of 1-hydroxy-ibuprofen into hepatic vein (MAR12334)
   1-hydroxy S-ibuprofen [cytosol] -> 1-hydroxy S-ibuprofen [extracellular]
   Evidence: PMID 9515184 Closed in the default model.

76. oxidation of S-ibuprofen to 2-hydroxy-ibuprofen in heaptocytes (MAR12747), EC 1.14.13.-, 1.14.14.1
   H+ + NADPH + O2 + ibuprofen-S -> H2O + NADP+ + 2-hydroxy-S-ibuprofen  (endoplasmic reticulum)
   Genes: CYP2C9 or CYP2C8 or CYP3A4 or CYP2C19
   Evidence: PMID 9296349, 12296989, 18787056 Closed in the default model.

77. glucuronidation of S-2-hydroxy ibuprofen (MAR12355), EC 2.4.1.17
   UDP-glucuronate + 2-hydroxy-S-ibuprofen -> UDP + 2-hydroxy S-ibuprofen-glucuronide  (endoplasmic reticulum)
   Genes: UGT2B7 or UGT1A9 or UGT1A3
   Evidence: PMID 9515184 Closed in the default model.

78. 2HIBUPGLUC_Sitr (MAR12888)
   2-hydroxy S-ibuprofen-glucuronide [endoplasmic reticulum] -> 2-hydroxy S-ibuprofen-glucuronide [cytosol] Closed in the default model.

79. release of 2-hydroxy S-ibuprofen-glucuronide into hepatic vein (MAR12353)
   2-hydroxy S-ibuprofen-glucuronide [cytosol] -> 2-hydroxy S-ibuprofen-glucuronide [extracellular]
   Evidence: PMID 9515184 Closed in the default model.

80. 2HIBUP_Sitr (MAR12887)
   2-hydroxy-S-ibuprofen [endoplasmic reticulum] -> 2-hydroxy-S-ibuprofen [cytosol] Closed in the default model.

81. release of S-2-hydroxy-ibuprofen into hepatic vein (MAR12356)
   2-hydroxy-S-ibuprofen [cytosol] -> 2-hydroxy-S-ibuprofen [extracellular]
   Evidence: PMID 9515184 Closed in the default model.

82. oxidation of S-ibuprofen to 3-hydroxy-ibuprofen in heaptocytes (MAR12748), EC 1.14.13.-, 1.14.14.1
   H+ + NADPH + O2 + ibuprofen-S -> H2O + NADP+ + 3-hydroxy S-ibuprofen  (endoplasmic reticulum)
   Genes: CYP2C9 or CYP2C8 or CYP3A4 or CYP2C19
   Evidence: PMID 9296349, 18787056 Closed in the default model.

83. glucuronidation of S-3-hydroxy ibuprofen (MAR12367), EC 2.4.1.17
   UDP-glucuronate + 3-hydroxy S-ibuprofen -> UDP + 3-hydroxy S-ibuprofen-glucuronide  (endoplasmic reticulum)
   Genes: UGT2B7 or UGT1A9 or UGT1A3
   Evidence: PMID 9515184 Closed in the default model.

84. 3HIBUPGLUC_Sitr (MAR12892)
   3-hydroxy S-ibuprofen-glucuronide [endoplasmic reticulum] -> 3-hydroxy S-ibuprofen-glucuronide [cytosol] Closed in the default model.

85. release of 3-hydroxy S-ibuprofen-glucuronide into hepatic vein (MAR12365)
   3-hydroxy S-ibuprofen-glucuronide [cytosol] -> 3-hydroxy S-ibuprofen-glucuronide [extracellular]
   Evidence: PMID 9515184 Closed in the default model.

86. 3HIBUP_Sitr (MAR13022)
   3-hydroxy S-ibuprofen [endoplasmic reticulum] -> 3-hydroxy S-ibuprofen [cytosol] Closed in the default model.

87. release of S-3-hydroxy-ibuprofen into hepatic vein (MAR12368)
   3-hydroxy S-ibuprofen [cytosol] -> 3-hydroxy S-ibuprofen [extracellular]
   Evidence: PMID 9515184 Closed in the default model.

88. oxidation of S-3-hydroxy ibuprofen to S-carboxy ibuprofen (MAR12749), EC 1.14.13.-
   O2 + 3-hydroxy S-ibuprofen -> H+ + H2O + S-carboxy ibuprofen  (cytosol)
   Genes: CYP2C9
   Evidence: PMID 9515184, 12296989, 9296349 Closed in the default model.

89. release of S-carboxy ibuprofen into hepatic vein (MAR12529)
   S-carboxy ibuprofen [cytosol] -> S-carboxy ibuprofen [extracellular]
   Evidence: PMID 9515184 Closed in the default model.

90. CARIBUP_Sitr (MAR12936)
   S-carboxy ibuprofen [cytosol] -> S-carboxy ibuprofen [endoplasmic reticulum] Closed in the default model.

91. glucuronidation of S-carboxy ibuprofen (MAR12528), EC 2.4.1.17
   UDP-glucuronate + S-carboxy ibuprofen -> UDP + S-carboxy ibuprofen glucuronide  (endoplasmic reticulum)
   Genes: UGT2B7 or UGT1A9 or UGT1A3
   Evidence: PMID 9515184 Closed in the default model.

92. passive diffusion of ibuprofen_S (MAR12752)
   ibuprofen-S [extracellular] -> ibuprofen-S [cytosol]
   Evidence: PMID 20726987 Closed in the default model.

93. taurine conjugation of S-ibuprofen (MAR12745)
   taurine + ibuprofen-CoA-S form -> CoA + H+ + taurine conjugate of S-ibuprofen  (cytosol) Closed in the default model.

94. release of taurine conjugate of S-ibuprofen into hepatic vein (MAR12853)
   taurine conjugate of S-ibuprofen [cytosol] -> taurine conjugate of S-ibuprofen [extracellular]
   Evidence: PMID 9515184 Closed in the default model.

95. IBUP_Ritr (MAR12955)
   ibuprofen-R [cytosol] -> ibuprofen-R [endoplasmic reticulum] Closed in the default model.

96. oxidation of R-ibuprofen to 2-hydroxy-ibuprofen in heaptocytes (MAR12738), EC 1.14.13.-, 1.14.14.1
   H+ + NADPH + O2 + ibuprofen-R -> H2O + NADP+ + 2-hydroxy-R-ibuprofen  (endoplasmic reticulum)
   Genes: CYP2C9 or CYP2C8 or CYP3A4 or CYP2C19
   Evidence: PMID 9296349, 18787056 Closed in the default model.

97. 2HIBUP_Ritr (MAR12886)
   2-hydroxy-R-ibuprofen [endoplasmic reticulum] -> 2-hydroxy-R-ibuprofen [cytosol] Closed in the default model.

98. release of R-2-hydroxy-ibuprofen into hepatic vein (MAR12354)
   2-hydroxy-R-ibuprofen [cytosol] -> 2-hydroxy-R-ibuprofen [extracellular]
   Evidence: PMID 9515184 Closed in the default model.

99. oxidation of R-ibuprofen to 3-hydroxy-ibuprofen in heaptocytes (MAR12739), EC 1.14.13.-, 1.14.14.1
   H+ + NADPH + O2 + ibuprofen-R -> H2O + NADP+ + 3-hydroxy R-ibuprofen  (endoplasmic reticulum)
   Genes: CYP2C9 or CYP2C8 or CYP3A4 or CYP2C19
   Evidence: PMID 9296349, 18787056 Closed in the default model.

100. 3HIBUP_Ritr (MAR12891)
   3-hydroxy R-ibuprofen [endoplasmic reticulum] -> 3-hydroxy R-ibuprofen [cytosol] Closed in the default model.

101. release of R-3-hydroxy-ibuprofen into hepatic vein (MAR12366)
   3-hydroxy R-ibuprofen [cytosol] -> 3-hydroxy R-ibuprofen [extracellular]
   Evidence: PMID 9515184 Closed in the default model.

102. oxidation of R-3-hydroxy ibuprofen to R-carboxy ibuprofen (MAR12740), EC 1.14.13.-
   O2 + 3-hydroxy R-ibuprofen -> H+ + H2O + R-carboxy ibuprofen  (cytosol)
   Genes: CYP2C9
   Evidence: PMID 9515184, 12296989, 9296349 Closed in the default model.

103. release of R-carboxy ibuprofen into hepatic vein (MAR12527)
   R-carboxy ibuprofen [cytosol] -> R-carboxy ibuprofen [extracellular]
   Evidence: PMID 9515184 Closed in the default model.

104. passive diffusion of ibuprofen_R (MAR12743)
   ibuprofen-R [extracellular] -> ibuprofen-R [cytosol]
   Evidence: PMID 20726987 Closed in the default model.

105. uptake of Losartan-E3174 into hepatocytes via diffusion (MAR12755)
   Losartan-E3174/ losartan-M6 [extracellular] -> Losartan-E3174/ losartan-M6 [cytosol]
   Evidence: PMID 16029066 Closed in the default model.

106. efflux of Losartan-N1-glucuronide into hepatic vein (MAR12759)
   Losartan-N1-glucuronide [cytosol] -> Losartan-N1-glucuronide [extracellular]
   Evidence: PMID 9918907, 16029066, 9518174, 1352222 Closed in the default model.

107. efflux of Losartan-M1 into hepatic vein (MAR12762)
   Losartan-M1 [cytosol] -> Losartan-M1 [extracellular]
   Evidence: PMID 9918907, 16029066, 9518174, 1352222 Closed in the default model.

108. efflux of Losartan-M2 into hepatic vein (MAR12764)
   Losartan-M2 [cytosol] -> Losartan-M2 [extracellular]
   Evidence: PMID 9918907, 16029066, 9518174, 1352222 Closed in the default model.

109. efflux of Losartan-M4 (glucuronide derivative) into hepatic vein (MAR12766)
   Losartan-M4 (glucuronide derivative) [cytosol] -> Losartan-M4 (glucuronide derivative) [extracellular]
   Evidence: PMID 9918907, 16029066, 9518174, 1352222 Closed in the default model.

110. efflux of Losartan-M5 into hepatic vein (MAR12768)
   Losartan-M5 [cytosol] -> Losartan-M5 [extracellular]
   Evidence: PMID 9918907, 16029066, 9518174, 1352222 Closed in the default model.

111. uptake of Losartan-N2-glucuronide / Losartan-M7 into hepatocytes via diffusion (MAR12769)
   Losartan-N2-glucuronide / Losartan-M7 [extracellular] -> Losartan-N2-glucuronide / Losartan-M7 [cytosol]
   Evidence: PMID 16029066 Closed in the default model.

112. efflux of N-desmethyl-rosuvastatin into bile (MAR12793)
   ATP [cytosol] + H2O [cytosol] + N-desmethyl-rosuvastatin [cytosol] -> ADP [cytosol] + H+ [cytosol] + Pi [cytosol] + N-desmethyl-rosuvastatin [extracellular]
   Genes: ABCG2 Closed in the default model.

113. oxidation of nifepine to nitropyridine metabolite in hepatocytes (MAR12801)
   NADP+ + nifedipine -> H+ + NADPH + Nitropyridine metabolite of nifedipine  (cytosol)
   Evidence: PMID 3203042, 12814972, 3609112 Closed in the default model.

114. exit of nitropyridine metabolite of nifedipine into portal vein (MAR12799)
   Nitropyridine metabolite of nifedipine [cytosol] -> Nitropyridine metabolite of nifedipine [extracellular]
   Evidence: PMID 3203042 Closed in the default model.

115. NFDNPYitr (MAR12971)
   Nitropyridine metabolite of nifedipine [cytosol] -> Nitropyridine metabolite of nifedipine [endoplasmic reticulum] Closed in the default model.

116. demethylation of nitropyridine metabolite of nifedipine in hepatocytes (MAR12796)
   SAH + Nitropyridine metabolite of nifedipine -> SAM + acid metabolite of nifedipine  (endoplasmic reticulum)
   Evidence: PMID 3203042, 12814972, 3609112 Closed in the default model.

117. oxidation of acid metabolite of nifedipine in hepatocytes (MAR12794), EC 1.14.13.-, 1.14.14.1
   H+ + NADPH + O2 + acid metabolite of nifedipine -> H2O + NADP+ + hydroxy metabolite of nifedipine  (endoplasmic reticulum)
   Genes: CYP3A5 or CYP3A4
   Evidence: PMID 3203042, 12814972, 3609112 Closed in the default model.

118. NFDOHitr (MAR12972)
   hydroxy metabolite of nifedipine [endoplasmic reticulum] -> hydroxy metabolite of nifedipine [cytosol] Closed in the default model.

119. lactonization of hydroxy metabolite of nifedipine in hepatocytes (MAR12797)
   H+ + hydroxy metabolite of nifedipine -> H2O + lactone form of nifedipine  (cytosol)
   Evidence: PMID 3203042, 12814972, 3609112 Closed in the default model.

120. exit of lactone form of nifedipine into portal vein (MAR12798)
   lactone form of nifedipine [cytosol] -> lactone form of nifedipine [extracellular]
   Evidence: PMID 3203042 Closed in the default model.

121. exit of hydroxy metabolite of nifedipine into portal vein (MAR12800)
   hydroxy metabolite of nifedipine [cytosol] -> hydroxy metabolite of nifedipine [extracellular]
   Evidence: PMID 3203042 Closed in the default model.

122. NFDACitr (MAR12999)
   acid metabolite of nifedipine [endoplasmic reticulum] -> acid metabolite of nifedipine [cytosol] Closed in the default model.

123. exit of acid metabolite of nifedipine into portal vein (MAR12795)
   acid metabolite of nifedipine [cytosol] -> acid metabolite of nifedipine [extracellular]
   Evidence: PMID 3203042 Closed in the default model.

124. efflux of pitavastatin-M3 into bile (MAR12816)
   ATP [cytosol] + H2O [cytosol] + pitavastatin-M3 [cytosol] -> ADP [cytosol] + H+ [cytosol] + Pi [cytosol] + pitavastatin-M3 [extracellular]
   Genes: ABCG2 Closed in the default model.

125. efflux of rosuvastatin-5S-lactone into bile (MAR12831)
   ATP [cytosol] + H2O [cytosol] + rosuvastatin-5S-lactone [cytosol] -> ADP [cytosol] + H+ [cytosol] + Pi [cytosol] + rosuvastatin-5S-lactone [extracellular]
   Genes: ABCG2 Closed in the default model.

126. conversion of lactone to open acid form of rosuvastatin (MAR12832), EC 3.1.1.81
   2 H2O + rosuvastatin-5S-lactone -> 2 H+ + rosuvastatin  (cytosol)
   Genes: PON3
   Evidence: PMID 14693307, 11256847, 22108655, 11950779, 15801541 Closed in the default model.

127. efflux of rosuvastatin by BCRP from the enterocytes into lumen (MAR12828)
   ATP [cytosol] + H2O [cytosol] + rosuvastatin [cytosol] -> ADP [cytosol] + H+ [cytosol] + Pi [cytosol] + rosuvastatin [extracellular]
   Genes: ABCG2 Closed in the default model.

128. uptake of rosuvastatin by enterocytes (MAR12835)
   HCO3- [cytosol] + rosuvastatin [extracellular] -> HCO3- [extracellular] + rosuvastatin [cytosol]
   Genes: SLCO1A2 or SLCO2B1 Closed in the default model.

129. exit of rosuvastatin into hepatic vein (MAR12834)
   rosuvastatin [cytosol] -> rosuvastatin [extracellular]
   Evidence: PMID 11256847, 14693307 Closed in the default model.

130. RSVitr (MAR13018)
   rosuvastatin [cytosol] -> rosuvastatin [endoplasmic reticulum] Closed in the default model.

131. demethylation of rosuvastatin in hepatocytes (MAR12792), EC 1.14.13.-
   H+ + NADPH + O2 + 2 SAH + rosuvastatin -> H2O2 + NADP+ + 2 SAM + N-desmethyl-rosuvastatin  (endoplasmic reticulum)
   Genes: CYP2C9 or CYP2C19
   Evidence: PMID 14693307, 11256847, 22108655 Closed in the default model.

132. glucuronidation of rosuvastatin in hepatocytes (MAR12829)
   2 UDP-glucuronate + rosuvastatin -> 2 UDP + rosuvastatin-glucuronide  (endoplasmic reticulum)
   Evidence: PMID 14693307, 11256847, 22108655 Closed in the default model.

133. spontaneous conversion to rosuvastatin-5S-lactone in hepatocytes (MAR12830)
   rosuvastatin-glucuronide -> 2 glucuronate + rosuvastatin-5S-lactone  (endoplasmic reticulum)
   Evidence: PMID 14693307, 11256847, 22108655, 11950779, 15801541 Closed in the default model.

134. beta-glucuronidase of rosuvastatin-glucuronide in hepatocytes (MAR12833)
   2 H2O + rosuvastatin-glucuronide -> 2 glucuronate + 2 H+ + rosuvastatin  (endoplasmic reticulum)
   Evidence: PMID 14693307, 11256847, 22108655, 11950779, 15801541 Closed in the default model.

135. efflux of thiomethyl-sulphoxide-acetaminophen-glucuronide into hepatic vein (MAR12872)
   ATP [cytosol] + H2O [cytosol] + thiomethyl-sulphoxide-acetaminophen-glucuronide [cytosol] -> ADP [cytosol] + H+ [cytosol] + Pi [cytosol] + thiomethyl-sulphoxide-acetaminophen-glucuronide [extracellular]
   Evidence: PMID 1026559, 11215692 Closed in the default model.

136. 3HPVSCOAitm (MAR12895)
   3'-S-hydroxy-pravastatin-CoA [mitochondria] <-> 3'-S-hydroxy-pravastatin-CoA [cytosol]

137. 3HPVSCOAitx (MAR12896)
   3'-S-hydroxy-pravastatin-CoA [cytosol] -> 3'-S-hydroxy-pravastatin-CoA [peroxisome] Closed in the default model.

138. beta oxidation of 3-S-hydroxy-pravastatin-CoA to tetranor-CoA in hepatocytes, peroxisomes (MAR12372), EC 1.3.3.6, 4.2.1.17, 1.1.1.35, 2.3.1.16
   2 CoA + 2 H2O + 2 NAD+ + O2 + 3'-S-hydroxy-pravastatin-CoA -> 2 acetyl-CoA + 2 H+ + 2 H2O2 + 2 NADH + 3'-S-hydroxy-pravastatin-tetranor-CoA  (peroxisome)
   Genes: ACAA1 or EHHADH or HSD17B4 or ACOX1
   Evidence: PMID 1680649 Closed in the default model.

139. 3HPVSTETCOAitx (MAR12898)
   3'-S-hydroxy-pravastatin-tetranor-CoA [peroxisome] -> 3'-S-hydroxy-pravastatin-tetranor-CoA [cytosol] Closed in the default model.

140. 3ISPVSitr (MAR12900)
   3-alpha-iso-pravastatin [endoplasmic reticulum] -> 3-alpha-iso-pravastatin [cytosol] Closed in the default model.

141. efflux of 3-alpha-iso-pravastatin into bile (MAR12383)
   ATP [cytosol] + H2O [cytosol] + 3-alpha-iso-pravastatin [cytosol] -> ADP [cytosol] + H+ [cytosol] + Pi [cytosol] + 3-alpha-iso-pravastatin [extracellular]
   Genes: ABCC2 or ABCB11 or ABCG2
   Evidence: PMID 16714062, 17177112 Closed in the default model.

142. uptake of 3-alpha-iso-pravastatin by hepatocytes (MAR12385)
   HCO3- [cytosol] + 3-alpha-iso-pravastatin [extracellular] -> HCO3- [extracellular] + 3-alpha-iso-pravastatin [cytosol]
   Genes: SLCO1B1 or SLCO2B1
   Evidence: PMID 17177112 Closed in the default model.

143. 3-alpha-iso-pravastatin exit into portal blood (MAR12384)
   3-alpha-iso-pravastatin [cytosol] -> 3-alpha-iso-pravastatin [extracellular]
   Evidence: PMID 11192473 Closed in the default model.

144. 3OHACMPitr (MAR12902)
   3-hydroxy-acetaminophen [cytosol] -> 3-hydroxy-acetaminophen [endoplasmic reticulum] Closed in the default model.

145. 5OHFVSGLUitr (MAR12911)
   5-hydroxy-fluvastatin-glucuronide [cytosol] -> 5-hydroxy-fluvastatin-glucuronide [endoplasmic reticulum] Closed in the default model.